One subsystem of AGORA 1.03 Bulleidia extructa W1219, a genome-scale metabolic model of Bulleidia extructa W1219: 3 reactions and 3 genes.

1. thiazole phosphate synthesis
   ATP + L-cysteine + 1-deoxy-D-xylulose 5-phosphate + L-tyrosine => 4-Hydroxy-benzyl alcohol + 4-Methyl-5-(2-phosphoethyl)-thiazole + L-alanine + AMP + CO2 + H2O + H+ + Diphosphate  (cytosol)
   Genes: unknown genes and g.2936.peg.1026 and unknown genes

2. Thiamin Pyrophosphokinase (Ec 2.7.6.2)
   ATP + Thiamin => AMP + H+ + Thiamine diphosphate  (cytosol)
   Genes: g.2936.peg.39

3. thiaminase, EC 3.5.99.2
   H2O + Thiamin => 4-Amino-5-hydroxymethyl-2-methylpyrimidine + 4-Methyl-5-(2-hydroxyethyl)-thiazole + H+  (cytosol)
   Genes: g.2936.peg.1001

Subsystem: Thiamine metabolism